Fructose and mannose metabolism in Streptococcus urinalis
Subsystem of 149016.0 (lanl/friendlyNets), a genome-scale metabolic model of Streptococcus urinalis. It holds 3 reactions and 6 genes.
The model file names no subsystems; reactions are grouped by the subsystem or pathway that their identifiers have in BiGG, VMH, KEGG or MetaCyc, so a group may be only a fragment of its pathway.

reaction | equation | compartment | EC | gene rule | PMID
Protein-N(pai)-phosphohistidine:sugar N(pai)-phosphotransferase | L-Sorbose + Protein N-pros-phosphohistidine <=> L-Sorbose 1P + Protein histidine | cytosol | 2.7.1.69 | VEF31236.1 | -
ATP:D-fructose-1-phosphate 6-phosphotransferase | ATP + D-fructose-1-phosphate => ADP + H+ + D-fructose-1,6-bisphosphate | cytosol | 2.7.1.56 | (VEF32040.1 or VEF32033.1) and VEF31854.1 | -
D-Fructose 1-phosphate D-glyceraldehyde-3-phosphate-lyase | D-fructose-1-phosphate <=> D-Glyceraldehyde + Glycerone-phosphate | cytosol | 4.1.2.13 | VEF32727.1 or VEF31253.1 | -

Genes: VEF31236.1, VEF32040.1, VEF32033.1, VEF31854.1, VEF32727.1, VEF31253.1